Pathway: Metabolic pathways - Halorientalis sp. IM1011 (part 5 of 5)
KEGG pathway hali01100
Organism: Halorientalis sp. IM1011 (Prokaryotes > Archaea > Methanobacteriota > Halorientalis)
Genes are placed on KEGG's reference pathway by orthology. The organism may not use every step.

## Further reactions
ATP <=> 3',5'-Cyclic AMP. ATP <=> 3',5'-Cyclic AMP + Diphosphate (R00089, EC 4.6.1.1). Catalysed by adenylate cyclase, class 2: BV210_16535.
dATP <=> dADP. dATP + Pyruvate <=> dADP + Phosphoenolpyruvate (R01138, EC 2.7.1.40). Catalysed by pyruvate kinase: BV210_12375.
dADP <=> dAMP. ATP + dAMP <=> ADP + dADP (R01547, EC 2.7.4.3). Catalysed by adenylate kinase: BV210_13095; adenylate kinase: BV210_00220.
dAMP <=> Deoxyadenosine. dAMP + H2O <=> Deoxyadenosine + Orthophosphate (R02088, EC 3.1.3.5). Catalysed by 5'/3'-nucleotidase: BV210_07870, BV210_14955.
Hydrogen sulfide <=> Sulfur. Hydrogen sulfide + NAD+ <=> Sulfur + NADH + H+ (R10419, EC 1.8.1.18). Catalysed by CoA-dependent NAD(P)H sulfur oxidoreductase: BV210_10285, BV210_17075.
Hydrogen sulfide <=> Sulfur. Hydrogen sulfide + NADP+ <=> Sulfur + NADPH + H+ (R10438, EC 1.8.1.18). Catalysed by CoA-dependent NAD(P)H sulfur oxidoreductase: BV210_10285, BV210_17075.
Cob(I)yrinate a,c diamide <=> Adenosyl cobyrinate a,c diamide. Cob(I)yrinate a,c diamide + ATP <=> Adenosyl cobyrinate a,c diamide + Triphosphate (R05220, EC 2.5.1.17). Catalysed by cob(I)alamin adenosyltransferase: BV210_14140; cob(I)alamin adenosyltransferase: BV210_04735.
1-(5'-Phosphoribosyl)-5-amino-4-imidazolecarboxamide <=> 5-Amino-4-imidazolecarboxyamide. 1-(5'-Phosphoribosyl)-5-amino-4-imidazolecarboxamide + Diphosphate <=> 5-Amino-4-imidazolecarboxyamide + 5-Phospho-alpha-D-ribose 1-diphosphate (R04378, EC 2.4.2.7). Catalysed by adenine phosphoribosyltransferase: BV210_03090, BV210_11215.
2-Oxobutanoate <=> Propanoyl-CoA. 2 Oxidized ferredoxin + 2-Oxobutanoate + CoA <=> 2 Reduced ferredoxin + Propanoyl-CoA + CO2 + 2 H+ (R01199, EC 1.2.7.1). Catalysed by pyruvate ferredoxin oxidoreductase alpha subunit: BV210_02215; pyruvate ferredoxin oxidoreductase beta subunit: BV210_02210.
D-Fructose 1-phosphate <=> Glycerone phosphate. D-Fructose 1-phosphate <=> Glycerone phosphate + D-Glyceraldehyde (R02568, EC 4.1.2.13). Catalysed by fructose-bisphosphate aldolase, class I: BV210_16890; fructose-bisphosphate aldolase / 2-amino-3,7-dideoxy-D-threo-hept-6-ulosonate synthase: BV210_04645.
beta-D-Glucose <=> beta-D-Glucose 6-phosphate. ATP + beta-D-Glucose <=> ADP + beta-D-Glucose 6-phosphate (R01600, EC 2.7.1.2). Catalysed by glucokinase: BV210_12370.
CMP <=> Cytidine. CMP + H2O <=> Cytidine + Orthophosphate (R00511, EC 3.1.3.5). Catalysed by 5'/3'-nucleotidase: BV210_07870, BV210_14955.
Cytidine <=> Uridine. Cytidine + H2O <=> Uridine + Ammonia (R01878, EC 3.5.4.5). Catalysed by cytidine deaminase: BV210_00760.
CDP <=> CMP. ATP + CMP <=> ADP + CDP (R00512, EC 2.7.4.25). Catalysed by CMP/dCMP kinase: BV210_13110.
dCTP <=> dUTP. dCTP + H2O <=> dUTP + Ammonia (R02325, EC 3.5.4.13). Catalysed by dCTP deaminase: BV210_05625.
dUDP <=> dUMP. ATP + dUMP <=> ADP + dUDP (R02098, EC 2.7.4.9). Catalysed by dTMP kinase: BV210_12080.
(S)-5-Amino-3-oxohexanoic acid <=> L-3-Aminobutyryl-CoA. (S)-5-Amino-3-oxohexanoic acid + Acetyl-CoA <=> L-3-Aminobutyryl-CoA + Acetoacetate (R10564, EC 2.3.1.247). Catalysed by 3-keto-5-aminohexanoate cleavage enzyme: BV210_00545, BV210_19060.
L-Serine <=> 5,10-Methylenetetrahydromethanopterin. L-Serine + 5,6,7,8-Tetrahydromethanopterin <=> 5,10-Methylenetetrahydromethanopterin + Glycine + H2O (R09099, EC 2.1.2.1). Catalysed by glycine hydroxymethyltransferase: BV210_15665.
Protoporphyrin <=> Magnesium protoporphyrin. ATP + Protoporphyrin + Magnesium cation + H2O <=> ADP + Orthophosphate + Magnesium protoporphyrin + 2 H+ (R03877, EC 6.6.1.1). Catalysed by magnesium chelatase subunit D: BV210_15215.
Heme <=> Heme O. Heme + H2O + trans,trans-Farnesyl diphosphate <=> Heme O + Diphosphate (R07411, EC 2.5.1.141). Catalysed by heme o synthase: BV210_00930.
Heme O <=> Heme A. Heme O + H2O + 2 Acceptor <=> Heme A + 2 Reduced acceptor (R07412, EC 1.17.99.9). Catalysed by heme a synthase: BV210_13945.
Hydroxyproline <=> L-1-Pyrroline-3-hydroxy-5-carboxylate. Hydroxyproline + NAD+ <=> L-1-Pyrroline-3-hydroxy-5-carboxylate + NADH + H+ (R03291, EC 1.5.1.2). Catalysed by pyrroline-5-carboxylate reductase: BV210_17740.
Hydroxyproline <=> L-1-Pyrroline-3-hydroxy-5-carboxylate. Hydroxyproline + NADP+ <=> L-1-Pyrroline-3-hydroxy-5-carboxylate + NADPH + H+ (R03293, EC 1.5.1.2). Catalysed by pyrroline-5-carboxylate reductase: BV210_17740.
alpha-D-Ribose 1-phosphate <=> D-Ribose 5-phosphate (R01057, EC 5.4.2.2, 5.4.2.7). Catalysed by phosphomannomutase / phosphoglucomutase: BV210_08750; phosphopentomutase: BV210_00750.
UMP <=> Uridine. UMP + H2O <=> Uridine + Orthophosphate (R00963, EC 3.1.3.5). Catalysed by 5'/3'-nucleotidase: BV210_07870, BV210_14955.
UMP <=> Uracil. UMP + Diphosphate <=> Uracil + 5-Phospho-alpha-D-ribose 1-diphosphate (R00966, EC 2.4.2.9). Catalysed by uracil phosphoribosyltransferase: BV210_08830.
Riboflavin <=> FMN. CTP + Riboflavin <=> CDP + FMN (R08574, EC 2.7.1.161). Catalysed by riboflavin kinase, archaea type: BV210_09075.
Thiamin diphosphate <=> Thiamin triphosphate. Thiamin diphosphate + ADP <=> Thiamin triphosphate + AMP (R11319, EC 2.7.4.3). Catalysed by adenylate kinase: BV210_13095.
Inositol 1-phosphate <=> myo-Inositol. Inositol 1-phosphate + H2O <=> myo-Inositol + Orthophosphate (R01185, EC 3.1.3.25). Catalysed by myo-inositol-1(or 4)-monophosphatase: BV210_15640.
Links Ubiquinol and Ubiquinone. 2 Ubiquinol + Oxygen + 4 H+ <=> 2 Ubiquinone + 2 H2O + 4 H+ (R11325, EC 7.1.1.7). Catalysed by cytochrome bd ubiquinol oxidase subunit I: BV210_11060; cytochrome bd ubiquinol oxidase subunit II: BV210_11065.
UDP-glucose <=> alpha,alpha'-Trehalose 6-phosphate. UDP-glucose + alpha-D-Glucose 6-phosphate <=> UDP + alpha,alpha'-Trehalose 6-phosphate (R02737, EC 2.4.1.15). Catalysed by trehalose 6-phosphate synthase/phosphatase: BV210_19355.
alpha,alpha'-Trehalose 6-phosphate <=> alpha,alpha-Trehalose. alpha,alpha'-Trehalose 6-phosphate + H2O <=> alpha,alpha-Trehalose + Orthophosphate (R02778, EC 3.1.3.12). Catalysed by trehalose 6-phosphate phosphatase: BV210_19350; trehalose 6-phosphate synthase/phosphatase: BV210_19355.
D-Glucuronolactone <=> D-Glucarate. D-Glucuronolactone + NAD+ + 2 H2O <=> D-Glucarate + NADH + H+ (R02957, EC 1.2.1.3). Catalysed by aldehyde dehydrogenase (NAD+): BV210_04335, BV210_11150, BV210_14440, BV210_17450.
5-Dehydro-4-deoxy-D-glucarate <=> 2-Hydroxy-3-oxopropanoate. 5-Dehydro-4-deoxy-D-glucarate <=> Pyruvate + 2-Hydroxy-3-oxopropanoate (R02754, EC 4.1.2.20). Catalysed by 2-dehydro-3-deoxyglucarate aldolase: BV210_01540.
Adenosyl cobyrinate hexaamide <=> Adenosyl cobinamide. Adenosyl cobyrinate hexaamide + (R)-1-Aminopropan-2-ol <=> Adenosyl cobinamide + H2O (R05226, EC 3.5.1.90). Catalysed by adenosylcobinamide hydrolase: BV210_04730.
Indole-3-acetaldehyde <=> Indole-3-acetate. Indole-3-acetaldehyde + NAD+ + H2O <=> Indole-3-acetate + NADH + H+ (R02678, EC 1.2.1.3). Catalysed by aldehyde dehydrogenase (NAD+): BV210_04335, BV210_11150, BV210_14440, BV210_17450.
(Indol-3-yl)acetamide <=> Indole-3-acetate. (Indol-3-yl)acetamide + H2O <=> Indole-3-acetate + Ammonia (R03096, EC 3.5.1.4). Catalysed by amidase: BV210_03665.
3-Hydroxyanthranilate <=> Cinnavalininate. 2 3-Hydroxyanthranilate + 4 Oxygen <=> Cinnavalininate + 2 Superoxide + 2 Hydrogen peroxide + 2 H+ (R02670, EC 1.11.1.21). Catalysed by catalase-peroxidase: BV210_08845.
Nicotinate D-ribonucleotide <=> Nicotinate. Nicotinate D-ribonucleotide + Diphosphate + ADP + Orthophosphate <=> Nicotinate + 5-Phospho-alpha-D-ribose 1-diphosphate + ATP + H2O + H+ (R01724, EC 6.3.4.21). Catalysed by nicotinate phosphoribosyltransferase: BV210_10540.
Nicotinate D-ribonucleotide <=> Nicotinate D-ribonucleoside. Nicotinate D-ribonucleotide + H2O <=> Nicotinate D-ribonucleoside + Orthophosphate (R03346, EC 3.1.3.5). Catalysed by 5'/3'-nucleotidase: BV210_07870, BV210_14955.
NAD+ <=> NADP+. ATP + NAD+ <=> ADP + NADP+ (R00104, EC 2.7.1.23). Catalysed by NAD+ kinase: BV210_12425, BV210_14365.
NAD+ <=> Nicotinamide. NAD+ + Histone N6-acetyl-L-lysine + H2O <=> Nicotinamide + Histone-L-lysine + O-Acetyl-ADP-ribose + H+ (R10633, EC 2.3.1.286). Catalysed by NAD-dependent protein deacetylase/lipoamidase: BV210_16590.
NAD+ <=> Nicotinamide. NAD+ + Protein N6-acetyl-L-lysine + H2O <=> Nicotinamide + Protein lysine + O-Acetyl-ADP-ribose + H+ (R10634, EC 2.3.1.286). Catalysed by NAD-dependent protein deacetylase/lipoamidase: BV210_16590.
NAD+ <=> NADP+. NADPH + NAD+ + H+ <=> NADP+ + NADH + H+ (R13176, EC 7.1.1.1). Catalysed by proton-translocating NAD(P)+ transhydrogenase subunit alpha: BV210_16270, BV210_16275; proton-translocating NAD(P)+ transhydrogenase subunit beta: BV210_16265.
dGDP <=> dGTP. dGTP + Pyruvate <=> dGDP + Phosphoenolpyruvate (R01858, EC 2.7.1.40). Catalysed by pyruvate kinase: BV210_12375.
dCDP <=> dCMP. ATP + dCMP <=> ADP + dCDP (R01665, EC 2.7.4.25). Catalysed by CMP/dCMP kinase: BV210_13110.
L-Alanine <=> Pyruvate. L-Alanine + NAD+ + H2O <=> Pyruvate + Ammonia + NADH + H+ (R00396, EC 1.4.1.1). Catalysed by alanine dehydrogenase: BV210_09985.
2,3-Dihydroxytoluene <=> 2-Hydroxy-6-keto-2,4-heptadienoate. 2,3-Dihydroxytoluene + Oxygen <=> 2-Hydroxy-6-keto-2,4-heptadienoate (R04089, EC 1.13.11.2). Catalysed by catechol 2,3-dioxygenase: BV210_03795.
Formate <=> CO2. Formate + Coenzyme F420 <=> CO2 + Reduced coenzyme F420 (R10797, EC 1.17.98.3). Catalysed by formate dehydrogenase (coenzyme F420) alpha subunit: BV210_11270.
N(omega)-Hydroxyarginine <=> Nitric oxide. 2 N(omega)-Hydroxyarginine + Reduced flavodoxin + 2 Oxygen <=> 2 L-Citrulline + 2 Nitric oxide + Oxidized flavodoxin + 2 H2O (R11713, EC 1.14.14.47). Catalysed by nitric-oxide synthase, bacterial: BV210_01495.
4-Guanidinobutanamide <=> 4-Guanidinobutanoate. 4-Guanidinobutanamide + H2O <=> 4-Guanidinobutanoate + Ammonia (R03180, EC 3.5.1.4). Catalysed by amidase: BV210_03665.
L-Arginine <=> N(omega)-Hydroxyarginine. 2 L-Arginine + 2 Reduced flavodoxin + 2 Oxygen <=> 2 N(omega)-Hydroxyarginine + 2 Oxidized flavodoxin + 2 H2O (R11712, EC 1.14.14.47). Catalysed by nitric-oxide synthase, bacterial: BV210_01495.
L-Citrulline <=> L-Arginine. 2 L-Arginine + 3 Reduced flavodoxin + 4 Oxygen <=> 2 L-Citrulline + 2 Nitric oxide + 3 Oxidized flavodoxin + 4 H2O (R11711, EC 1.14.14.47). Catalysed by nitric-oxide synthase, bacterial: BV210_01495.
Indole <=> L-Tryptophan. L-Serine + Indole <=> L-Tryptophan + H2O (R00674, EC 4.2.1.20). Catalysed by tryptophan synthase alpha chain: BV210_04635; tryptophan synthase beta chain: BV210_02975, BV210_04630.
D-Glucono-1,5-lactone <=> D-Glucose. D-Glucose + Quinone <=> D-Glucono-1,5-lactone + Hydroquinone (R00305, EC 1.1.5.9). Catalysed by glucose dehydrogenase: BV210_00235.
O-Phospho-L-serine <=> L-Cysteine. O-Phospho-L-serine + Hydrogen sulfide <=> L-Cysteine + Orthophosphate (R07274, EC 2.5.1.47). Catalysed by cysteine synthase: BV210_08865, BV210_16520.
Thymidine <=> dTMP. dTMP + H2O <=> Thymidine + Orthophosphate (R01569, EC 3.1.3.5). Catalysed by 5'/3'-nucleotidase: BV210_07870, BV210_14955.
7,8-Diaminononanoate <=> 8-Amino-7-(carboxyamino)nonanoate. 7,8-Diaminononanoate + CO2 <=> 8-Amino-7-(carboxyamino)nonanoate (R12933, EC 6.3.3.3). Catalysed by dethiobiotin synthetase: BV210_17465.
3-Oxopimeloyl-CoA <=> Glutaryl-CoA. 3-Oxopimeloyl-CoA + CoA <=> Glutaryl-CoA + Acetyl-CoA (R05586, EC 2.3.1.16). Catalysed by acetyl-CoA acyltransferase: BV210_07205, BV210_07750, BV210_17240.
Biotin <=> Biotinyl-5'-AMP. ATP + Biotin <=> Diphosphate + Biotinyl-5'-AMP (R01074, EC 6.3.4.15). Catalysed by BirA family transcriptional regulator, biotin operon repressor / biotin---[acetyl-CoA-carboxylase] ligase: BV210_16025.
Biotinyl-5'-AMP <=> Holo-[carboxylase]. Biotinyl-5'-AMP + Apo-[carboxylase] <=> AMP + Holo-[carboxylase] (R05145, EC 6.3.4.15). Catalysed by BirA family transcriptional regulator, biotin operon repressor / biotin---[acetyl-CoA-carboxylase] ligase: BV210_16025.
Urea <=> HCO3-. Urea + 2 H2O <=> HCO3- + 2 Ammonia (R13420, EC 3.5.1.5). Catalysed by urease subunit alpha: BV210_14045; urease subunit beta: BV210_14050; urease subunit gamma: BV210_14040.
HCO3- <=> CO2. HCO3- + H+ <=> CO2 + H2O (R10092, EC 4.2.1.1). Catalysed by carbonic anhydrase: BV210_10585, BV210_14970.
S-Adenosyl-L-homocysteine <=> S-Inosyl-L-homocysteine. S-Adenosyl-L-homocysteine + H2O <=> S-Inosyl-L-homocysteine + Ammonia (R00193, EC 3.5.4.28). Catalysed by 5-methylthioadenosine/S-adenosylhomocysteine deaminase: BV210_09870, BV210_15470.
4a-Hydroxytetrahydrobiopterin <=> Dihydrobiopterin. 4a-Hydroxytetrahydrobiopterin <=> Dihydrobiopterin + H2O (R04734, EC 4.2.1.96). Catalysed by 4a-hydroxytetrahydrobiopterin dehydratase: BV210_13465.
L-2,4-Diaminobutanoate <=> 1,3-Diaminopropane. L-2,4-Diaminobutanoate <=> 1,3-Diaminopropane + CO2 (R07650, EC 4.1.1.86). Catalysed by L-2,4-diaminobutyrate decarboxylase: BV210_09260.
Sphinganine <=> Dihydroceramide. Dihydroceramide + H2O <=> Fatty acid + Sphinganine (R06518, EC 3.5.1.23). Catalysed by neutral ceramidase: BV210_12255.
Phytosphingosine <=> Phytoceramide. Phytoceramide + H2O <=> Fatty acid + Phytosphingosine (R06528, EC 3.5.1.23). Catalysed by neutral ceramidase: BV210_12255.
Molybdoenzyme molybdenum cofactor <=> Guanylyl molybdenum cofactor. Molybdoenzyme molybdenum cofactor + GTP <=> Guanylyl molybdenum cofactor + Diphosphate (R11581, EC 2.7.7.77). Catalysed by molybdenum cofactor guanylyltransferase: BV210_06050, BV210_11290.
Propanoate <=> Propanoyl-CoA. ATP + Propanoate + CoA <=> ADP + Orthophosphate + Propanoyl-CoA (R00920, EC 6.2.1.13). Catalysed by acetate---CoA ligase (ADP-forming): BV210_17455.
Propanoate <=> Propanoyl-CoA. ATP + Propanoate + CoA <=> AMP + Diphosphate + Propanoyl-CoA (R00925, EC 6.2.1.1). Catalysed by acetyl-CoA synthetase: BV210_02300, BV210_03545, BV210_08370, BV210_11335, BV210_15940, BV210_15950, BV210_18755.
myo-Inositol 4-phosphate <=> myo-Inositol. myo-Inositol 4-phosphate + H2O <=> myo-Inositol + Orthophosphate (R01186, EC 3.1.3.25). Catalysed by myo-inositol-1(or 4)-monophosphatase: BV210_15640.
4-Aminobutyraldehyde <=> 4-Aminobutanoate. 4-Aminobutyraldehyde + NADP+ + H2O <=> 4-Aminobutanoate + NADPH + H+ (R01986, EC 1.2.1.3). Catalysed by aldehyde dehydrogenase (NAD+): BV210_04335, BV210_11150, BV210_14440, BV210_17450.
4-Aminobutyraldehyde <=> 4-Aminobutanoate. 4-Aminobutyraldehyde + NAD+ + H2O <=> 4-Aminobutanoate + NADH + H+ (R02549, EC 1.2.1.3). Catalysed by aldehyde dehydrogenase (NAD+): BV210_04335, BV210_11150, BV210_14440, BV210_17450.
3,4-Dihydroxymandelaldehyde <=> 3,4-Dihydroxyphenylethyleneglycol. 3,4-Dihydroxyphenylethyleneglycol + NAD+ <=> 3,4-Dihydroxymandelaldehyde + NADH + H+ (R04880, EC 1.1.1.1). Catalysed by alcohol dehydrogenase, propanol-preferring: BV210_04805, BV210_09195.
Creatinine <=> Creatine. Creatinine + H2O <=> Creatine (R01884, EC 3.5.2.10). Catalysed by creatinine amidohydrolase: BV210_03775, BV210_06925.
N-Methylhydantoin <=> N-Carbamoylsarcosine. ATP + N-Methylhydantoin + 2 H2O <=> ADP + Orthophosphate + N-Carbamoylsarcosine (R03187, EC 3.5.2.14). Catalysed by N-methylhydantoinase A: BV210_07830; N-methylhydantoinase B: BV210_07835.
sn-Glycerol 3-phosphate <=> Glycerol. ATP + Glycerol <=> ADP + sn-Glycerol 3-phosphate (R00847, EC 2.7.1.30). Catalysed by glycerol kinase: BV210_12365.
sn-Glycerol 3-phosphate <=> Glycerone phosphate. sn-Glycerol 3-phosphate + FAD <=> Glycerone phosphate + FADH2 (R00848, EC 1.1.5.3). Catalysed by glycerol-3-phosphate dehydrogenase: BV210_12360; glycerol-3-phosphate dehydrogenase subunit B: BV210_12355; glycerol-3-phosphate dehydrogenase subunit C: BV210_12350.
Acylglycerone phosphate <=> O-Alkylglycerone phosphate. Acylglycerone phosphate + Long-chain alcohol <=> O-Alkylglycerone phosphate + Long-chain acid anion (R04311, EC 2.5.1.26). Catalysed by alkyldihydroxyacetonephosphate synthase: BV210_00120.
CDP-diacylglycerol <=> Phosphatidylglycerophosphate. CDP-diacylglycerol + sn-Glycerol 3-phosphate <=> CMP + Phosphatidylglycerophosphate (R01801, EC 2.7.8.5). Catalysed by CDP-diacylglycerol---glycerol-3-phosphate 3-phosphatidyltransferase: BV210_09490.
Cardiolipin <=> Phosphatidylglycerol. 2 Phosphatidylglycerol <=> Cardiolipin + Glycerol (R07390, EC 2.7.8.-). Catalysed by cardiolipin synthase A/B: BV210_02520.
D-Glucose 6-phosphate <=> D-Glucose. ATP + D-Glucose <=> ADP + D-Glucose 6-phosphate (R00299, EC 2.7.1.2). Catalysed by glucokinase: BV210_12370.
D-Glucose 6-phosphate <=> D-Fructose 6-phosphate (R00771, EC 5.3.1.9). Catalysed by glucose-6-phosphate isomerase: BV210_11100.
L-Asparagine <=> L-Aspartate. L-Asparagine + H2O <=> L-Aspartate + Ammonia (R00485, EC 3.5.1.1). Catalysed by L-asparaginase: BV210_10575.
Formamide <=> Ammonia. Formamide + H2O <=> Formate + Ammonia (R00524, EC 3.5.1.49). Catalysed by formamidase: BV210_11275, BV210_11320.
L-Asparagine <=> L-Aspartate. ATP + L-Aspartate + L-Glutamine + H2O <=> AMP + Diphosphate + L-Asparagine + L-Glutamate (R00578, EC 6.3.5.4). Catalysed by asparagine synthase (glutamine-hydrolysing): BV210_02125, BV210_17960, BV210_17975.
ITP <=> IDP. ITP + H2O <=> IDP + Orthophosphate (R00719, EC 3.6.1.73). Catalysed by inosine/xanthosine triphosphatase: BV210_04375.
ITP <=> IMP. ITP + H2O <=> IMP + Diphosphate (R00720, EC 3.6.1.66). Catalysed by XTP/dITP diphosphohydrolase: BV210_07665.
ITP <=> IDP. ATP + IDP <=> ADP + ITP (R00722, EC 2.7.4.6). Catalysed by nucleoside-diphosphate kinase: BV210_01280.
Ethanol <=> Acetaldehyde. Ethanol + NAD+ <=> Acetaldehyde + NADH + H+ (R00754, EC 1.1.1.1). Catalysed by alcohol dehydrogenase, propanol-preferring: BV210_04805, BV210_09195.
ADP-ribose <=> D-Ribose 5-phosphate. ADP-ribose + H2O <=> AMP + D-Ribose 5-phosphate (R01054, EC 3.6.1.13, 3.6.1.-). Catalysed by ADP-ribose diphosphatase: BV210_10745, BV210_11900.
O-Acetyl-L-homoserine <=> L-Homocysteine. O-Acetyl-L-homoserine + Hydrogen sulfide <=> L-Homocysteine + Acetate (R01287, EC 2.5.1.49). Catalysed by O-acetylhomoserine (thiol)-lyase: BV210_08065, BV210_08080.
D-Xylose <=> D-Xylono-1,4-lactone. D-Xylose + NADP+ <=> D-Xylono-1,4-lactone + NADPH + H+ (R12643, EC 1.1.1.424). Catalysed by D-xylose 1-dehydrogenase (NADP+, D-xylono-1,4-lactone-forming): BV210_12335.
Cob(I)alamin <=> Cobamide coenzyme. ATP + Cob(I)alamin <=> Triphosphate + Cobamide coenzyme (R01492, EC 2.5.1.17). Catalysed by cob(I)alamin adenosyltransferase: BV210_14140; cob(I)alamin adenosyltransferase: BV210_04735.
Deoxycytidine <=> dCMP. dCMP + H2O <=> Deoxycytidine + Orthophosphate (R01664, EC 3.1.3.5). Catalysed by 5'/3'-nucleotidase: BV210_07870, BV210_14955.
Pyridoxal <=> Pyridoxine. Pyridoxine + NADP+ <=> Pyridoxal + NADPH + H+ (R01708, EC 1.1.1.65). Catalysed by pyridoxine 4-dehydrogenase: BV210_06850.
(R)-S-Lactoylglutathione <=> (R)-Lactate. (R)-S-Lactoylglutathione + H2O <=> Glutathione + (R)-Lactate (R01736, EC 3.1.2.6). Catalysed by hydroxyacylglutathione hydrolase: BV210_10910.
O-Acetyl-L-homoserine <=> L-Homoserine. Acetyl-CoA + L-Homoserine <=> CoA + O-Acetyl-L-homoserine (R01776, EC 2.3.1.31). Catalysed by homoserine O-acetyltransferase/O-succinyltransferase: BV210_08075.
O-Acetyl-L-homoserine <=> L-Homocysteine. O-Acetyl-L-homoserine + Thiosulfate + Thioredoxin + H+ <=> L-Homocysteine + Sulfite + Thioredoxin disulfide + Acetate (R02026). Catalysed by O-acetylhomoserine (thiol)-lyase: BV210_08065, BV210_08080.
Imidazole-4-acetaldehyde <=> Imidazole-4-acetate. Imidazole-4-acetaldehyde + NAD+ + H2O <=> Imidazole-4-acetate + NADH + H+ (R04065, EC 1.2.1.3). Catalysed by aldehyde dehydrogenase (NAD+): BV210_04335, BV210_11150, BV210_14440, BV210_17450.
Nicotinamide-beta-riboside <=> Nicotinamide D-ribonucleotide. Nicotinamide D-ribonucleotide + H2O <=> Nicotinamide-beta-riboside + Orthophosphate (R02323, EC 3.1.3.5). Catalysed by 5'/3'-nucleotidase: BV210_07870, BV210_14955.
Nicotinamide D-ribonucleotide <=> NAD+. ATP + Nicotinamide D-ribonucleotide <=> Diphosphate + NAD+ (R00137, EC 2.7.7.1). Catalysed by nicotinamide-nucleotide adenylyltransferase: BV210_04600.
Nicotinamide D-ribonucleotide <=> Nicotinate D-ribonucleotide. Nicotinamide D-ribonucleotide + H2O <=> Nicotinate D-ribonucleotide + Ammonia (R02322, EC 3.5.1.42). Catalysed by nicotinamide-nucleotide amidase: BV210_03815, BV210_04590.
Deoxycytidine <=> Deoxyuridine. Deoxycytidine + H2O <=> Deoxyuridine + Ammonia (R02485, EC 3.5.4.5). Catalysed by cytidine deaminase: BV210_00760.
Deoxyuridine <=> dUMP. dUMP + H2O <=> Deoxyuridine + Orthophosphate (R02102, EC 3.1.3.5). Catalysed by 5'/3'-nucleotidase: BV210_07870, BV210_14955.
Deoxyuridine <=> Uracil. Deoxyuridine + Orthophosphate <=> Uracil + 2-Deoxy-D-ribose 1-phosphate (R02484, EC 2.4.2.3). Catalysed by uridine phosphorylase: BV210_00765.
(R)-S-Lactoylglutathione <=> Methylglyoxal. (R)-S-Lactoylglutathione <=> Glutathione + Methylglyoxal (R02530, EC 4.4.1.5). Catalysed by lactoylglutathione lyase: BV210_14300, BV210_16095.
beta-D-Fructose 6-phosphate <=> alpha-D-Glucose 6-phosphate. alpha-D-Glucose 6-phosphate <=> beta-D-Fructose 6-phosphate (R02740, EC 5.3.1.9). Catalysed by glucose-6-phosphate isomerase: BV210_11100.
2-Deoxy-D-ribose 1-phosphate <=> 2-Deoxy-D-ribose 5-phosphate (R02749, EC 5.4.2.7). Catalysed by phosphopentomutase: BV210_00750.
2-Deoxy-D-ribose 5-phosphate <=> D-Glyceraldehyde 3-phosphate. 2-Deoxy-D-ribose 5-phosphate <=> D-Glyceraldehyde 3-phosphate + Acetaldehyde (R01066, EC 4.1.2.4). Catalysed by deoxyribose-phosphate aldolase: BV210_12580.
3-Oxoacyl-[acyl-carrier protein] <=> (3R)-3-Hydroxyacyl-[acyl-carrier protein]. (3R)-3-Hydroxyacyl-[acyl-carrier protein] + NADP+ <=> 3-Oxoacyl-[acyl-carrier protein] + NADPH + H+ (R02767, EC 1.1.1.100). Catalysed by 3-oxoacyl-[acyl-carrier protein] reductase: BV210_04820, BV210_06420, BV210_08305, BV210_09310, BV210_17220, BV210_17375.
XTP <=> Xanthosine 5'-phosphate. XTP + H2O <=> Xanthosine 5'-phosphate + Diphosphate (R02720, EC 3.6.1.66). Catalysed by XTP/dITP diphosphohydrolase: BV210_07665.
4-Trimethylammoniobutanal <=> 4-Trimethylammoniobutanoate. 4-Trimethylammoniobutanal + NAD+ + H2O <=> 4-Trimethylammoniobutanoate + NADH + H+ (R03283, EC 1.2.1.3). Catalysed by aldehyde dehydrogenase (NAD+): BV210_04335, BV210_11150, BV210_14440, BV210_17450.
3'-AMP <=> Adenosine. 3'-AMP + H2O <=> Adenosine + Orthophosphate (R01562, EC 3.1.3.6). Catalysed by 5'/3'-nucleotidase: BV210_07870, BV210_14955.
3'-UMP <=> Uridine. 3'-UMP + H2O <=> Uridine + Orthophosphate (R01877, EC 3.1.3.6). Catalysed by 5'/3'-nucleotidase: BV210_07870, BV210_14955.
Carbamate <=> Carbamoyl phosphate. ATP + Carbamate <=> ADP + Carbamoyl phosphate (R01395, EC 6.3.5.5). Catalysed by carbamoyl-phosphate synthase large subunit: BV210_12835; carbamoyl-phosphate synthase small subunit: BV210_12805.
L-Selenocysteine <=> L-Alanine + Hydrogen selenide. L-Selenocysteine + Reduced acceptor <=> Hydrogen selenide + L-Alanine + Acceptor (R03599, EC 4.4.1.16). Catalysed by cysteine desulfurase / selenocysteine lyase: BV210_06740, BV210_07975.
Glutaminyl-tRNA <=> L-Glutamyl-tRNA(Gln). Glutaminyl-tRNA + L-Glutamate + Orthophosphate + ADP <=> L-Glutamyl-tRNA(Gln) + L-Glutamine + ATP + H2O (R03905, EC 6.3.5.7). Catalysed by aspartyl-tRNA(Asn)/glutamyl-tRNA(Gln) amidotransferase subunit A: BV210_02110, BV210_09250; aspartyl-tRNA(Asn)/glutamyl-tRNA(Gln) amidotransferase subunit B: BV210_05490; aspartyl-tRNA(Asn)/glutamyl-tRNA(Gln) amidotransferase subunit C: BV210_02115; glutamyl-tRNA(Gln) amidotransferase subunit E: BV210_16750; glutamyl-tRNA(Gln) amidotransferase subunit D: BV210_12635.
3'-CMP <=> Cytidine. 3'-CMP + H2O <=> Cytidine + Orthophosphate (R02370, EC 3.1.3.6). Catalysed by 5'/3'-nucleotidase: BV210_07870, BV210_14955.
2-Methylbut-2-enoyl-CoA <=> (S)-2-Methylbutanoyl-CoA. (S)-2-Methylbutanoyl-CoA + Acceptor <=> 2-Methylbut-2-enoyl-CoA + Reduced acceptor (R03172, EC 1.3.8.7). Catalysed by acyl-CoA dehydrogenase: BV210_01010, BV210_08365, BV210_09395, BV210_10175, BV210_16620, BV210_18750.
5-Hydroxyindoleacetaldehyde <=> 5-Hydroxyindoleacetate. 5-Hydroxyindoleacetaldehyde + NAD+ + H2O <=> 5-Hydroxyindoleacetate + H+ + NADH (R04903, EC 1.2.1.3). Catalysed by aldehyde dehydrogenase (NAD+): BV210_04335, BV210_11150, BV210_14440, BV210_17450.
Selenohomocysteine <=> L-Selenomethionine. Selenohomocysteine + 5-Methyltetrahydropteroyltri-L-glutamate <=> L-Selenomethionine + Tetrahydropteroyltri-L-glutamate (R09365, EC 2.1.1.14). Catalysed by 5-methyltetrahydropteroyltriglutamate--homocysteine methyltransferase: BV210_01335, BV210_01340.
L-Selenomethionine <=> Selenomethionyl-tRNA(Met). ATP + L-Selenomethionine + tRNA(Met) <=> AMP + Diphosphate + Selenomethionyl-tRNA(Met) (R04773, EC 6.1.1.10). Catalysed by methionyl-tRNA synthetase: BV210_05400.
Guanosine 3'-phosphate <=> Guanosine. Guanosine 3'-phosphate + H2O <=> Guanosine + Orthophosphate (R02148, EC 3.1.3.6). Catalysed by 5'/3'-nucleotidase: BV210_07870, BV210_14955.
trans-3-Chloroacrylic acid <=> trans-3-Chloroallyl aldehyde. trans-3-Chloroallyl aldehyde + H2O <=> trans-3-Chloroacrylic acid + 2 H+ (R05237, EC 1.2.1.3). Catalysed by aldehyde dehydrogenase (NAD+): BV210_04335, BV210_11150, BV210_14440, BV210_17450.
trans-3-Chloroallyl aldehyde <=> trans-3-Chloro-2-propene-1-ol. trans-3-Chloro-2-propene-1-ol + NAD+ <=> trans-3-Chloroallyl aldehyde + NADH + H+ (R05233, EC 1.1.1.1). Catalysed by alcohol dehydrogenase, propanol-preferring: BV210_04805, BV210_09195.
trans-3-Chloro-2-propene-1-ol <=> trans-1,3-Dichloropropene. trans-1,3-Dichloropropene + H2O <=> trans-3-Chloro-2-propene-1-ol + Hydrochloric acid (R05367, EC 3.8.1.5). Catalysed by haloalkane dehalogenase: BV210_00625.
cis-3-Chloroacrylic acid <=> cis-3-Chloroallyl aldehyde. cis-3-Chloroallyl aldehyde + H2O <=> cis-3-Chloroacrylic acid + 2 H+ (R05238, EC 1.2.1.3). Catalysed by aldehyde dehydrogenase (NAD+): BV210_04335, BV210_11150, BV210_14440, BV210_17450.
cis-3-Chloroallyl aldehyde <=> cis-3-Chloro-2-propene-1-ol. cis-3-Chloro-2-propene-1-ol + NAD+ <=> cis-3-Chloroallyl aldehyde + NADH + H+ (R05234, EC 1.1.1.1). Catalysed by alcohol dehydrogenase, propanol-preferring: BV210_04805, BV210_09195.
cis-3-Chloro-2-propene-1-ol <=> cis-1,3-Dichloropropene. cis-1,3-Dichloropropene + H2O <=> cis-3-Chloro-2-propene-1-ol + Hydrochloric acid (R05368, EC 3.8.1.5). Catalysed by haloalkane dehalogenase: BV210_00625.
Chloroacetic acid <=> Chloroacetaldehyde. Chloroacetaldehyde + NAD+ + H2O <=> Chloroacetic acid + NADH + H+ (R05286, EC 1.2.1.3). Catalysed by aldehyde dehydrogenase (NAD+): BV210_04335, BV210_11150, BV210_14440, BV210_17450.
2-Chloroethanol <=> 1,2-Dichloroethane. 1,2-Dichloroethane + H2O <=> 2-Chloroethanol + Hydrochloric acid (R05284, EC 3.8.1.5). Catalysed by haloalkane dehalogenase: BV210_00625.
Chloroacetic acid <=> Glycolate. Chloroacetic acid + H2O <=> Glycolate + Hydrochloric acid (R05287, EC 3.8.1.2). Catalysed by 2-haloacid dehalogenase: BV210_07725.
4-Chlorocatechol <=> 5-Chloro-2-hydroxymuconic semialdehyde. 4-Chlorocatechol + Oxygen <=> 5-Chloro-2-hydroxymuconic semialdehyde (R05406, EC 1.13.11.2). Catalysed by catechol 2,3-dioxygenase: BV210_03795.
Cobalt-precorrin 3 <=> Cobalt-precorrin 4. Cobalt-precorrin 3 + S-Adenosyl-L-methionine <=> Cobalt-precorrin 4 + S-Adenosyl-L-homocysteine (R05809, EC 2.1.1.131). Catalysed by precorrin-3B C17-methyltransferase / cobalt-factor III methyltransferase: BV210_15265, BV210_15270.
(R)-Lipoate <=> Lipoyl-AMP. ATP + (R)-Lipoate <=> Diphosphate + Lipoyl-AMP (R07770, EC 6.3.1.20). Catalysed by lipoate---protein ligase: BV210_05965.
(S)-2-Aminobutanoate <=> 2-Oxobutanoate. (S)-2-Aminobutanoate + 2-Oxoglutarate <=> 2-Oxobutanoate + L-Glutamate (R10991, EC 2.6.1.42). Catalysed by branched-chain amino acid aminotransferase: BV210_03885, BV210_09060.
(R)-Lipoate <=> Enzyme N6-(lipoyl)lysine. ATP + (R)-Lipoate + [Lipoyl-carrier protein]-L-lysine <=> Protein N6-(lipoyl)lysine + AMP + Diphosphate (R11143, EC 6.3.1.20). Catalysed by lipoate---protein ligase: BV210_05965.
(R)-Lipoate <=> Lipoylprotein. ATP + (R)-Lipoate + Glycine cleavage system H <=> Lipoylprotein + AMP + Diphosphate (R12433, EC 6.3.1.20). Catalysed by lipoate---protein ligase: BV210_05965.
Dihydrolipoate <=> Dihydrolipoyl-AMP. ATP + Dihydrolipoate <=> Dihydrolipoyl-AMP + Diphosphate (R12434). Catalysed by lipoate---protein ligase: BV210_05965.
1,3,4,6-Tetrachloro-1,4-cyclohexadiene + H2O <=> 2,4,5-Trichloro-2,5-cyclohexadiene-1-ol + Hydrochloric acid (R05369, EC 3.8.1.5). Catalysed by haloalkane dehalogenase: BV210_00625.
2,4,5-Trichloro-2,5-cyclohexadiene-1-ol + H2O <=> 2,5-Dichloro-2,5-cyclohexadiene-1,4-diol + Hydrochloric acid (R05370, EC 3.8.1.5). Catalysed by haloalkane dehalogenase: BV210_00625.

## Other genes on the map
BV210_09160: ATP synthase archaeal subunit H [K02107]
BV210_09130: ATP synthase subunit A [K02117; EC 7.1.2.2, 7.2.2.1]
BV210_09125: ATP synthase subunit B [K02118]
BV210_09140: ATP synthase A1 subunit C [K02119]
BV210_09115: V-type ATP synthase subunit D [K02120]
BV210_09145: V-type ATP synthase subunit E [K02121]
BV210_09135: V-type ATP synthase subunit F [K02122]
BV210_09155: V-type ATP synthase subunit I [K02123]
BV210_09150: F0F1 ATP synthase subunit C [K02124]
BV210_02085: cytochrome c oxidase subunit I [K02274; EC 7.1.1.9]
BV210_02950: cytochrome-c oxidase [K02274; EC 7.1.1.9]
BV210_05995: cytochrome C oxidase subunit I [K02274; EC 7.1.1.9]
BV210_06140: cytochrome-c oxidase [K02274; EC 7.1.1.9]
BV210_14910: cytochrome C oxidase subunit I [K02274; EC 7.1.1.9]
BV210_00925: cytochrome c oxidase subunit II [K02275; EC 7.1.1.9]
BV210_06000: cytochrome c oxidase subunit II [K02275; EC 7.1.1.9]
BV210_14905: cytochrome C oxidase subunit II [K02275; EC 7.1.1.9]
BV210_05985: cox-type terminal oxidase subunit III [K02276; EC 7.1.1.9]
BV210_14345: cox-type terminal oxidase subunit III [K02276; EC 7.1.1.9]
BV210_04065: hypothetical protein [K02639]
BV210_00775: NADH dehydrogenase [K03885; EC 1.6.5.9]
BV210_02910: NADH dehydrogenase [K03885; EC 1.6.5.9]
BV210_14445: hypothetical protein [K14340; EC 2.4.1.-]
BV210_13270: TIGR00300 family protein [K28013; EC 4.3.1.12]

## Modules complete in this genome
Valine/isoleucine biosynthesis, pyruvate => valine / 2-oxobutanoate => isoleucine (M00019)
Cysteine biosynthesis, serine => cysteine (M00021)
Tryptophan biosynthesis, chorismate => tryptophan (M00023)
C10-C20 isoprenoid biosynthesis, bacteria (M00364)
C10-C20 isoprenoid biosynthesis, archaea (M00365)
Histidine biosynthesis, PRPP => histidine (M00026)
De novo purine biosynthesis, PRPP + glutamine => IMP (M00048)
Adenine ribonucleotide biosynthesis, IMP => ADP,ATP (M00049)
De novo pyrimidine biosynthesis, glutamine (+ PRPP) => UMP (M00051)
Pyrimidine ribonucleotide biosynthesis, UMP => UDP/UTP,CDP/CTP (M00052)
Deoxyribonucleotide biosynthesis, ADP/GDP/CDP/UDP => dATP/dGTP/dCTP/dUTP (M00053)
beta-Oxidation, acyl-CoA synthesis (M00086)
Succinate dehydrogenase, prokaryotes (M00149)
Citrate cycle, first carbon oxidation, oxaloacetate => 2-oxoglutarate (M00010)
Citrate cycle, second carbon oxidation, 2-oxoglutarate => oxaloacetate (M00011)
Glyoxylate cycle (M00012)
Glycolysis, core module involving three-carbon compounds (M00002)
Gluconeogenesis, oxaloacetate => fructose-6P (M00003)
PRPP biosynthesis, ribose-5P => PRPP (M00005)
Citrate cycle (TCA cycle, Krebs cycle) (M00009)
Proline biosynthesis, glutamate => proline (M00015)
Threonine biosynthesis, aspartate => homoserine => threonine (M00018)
F420 biosynthesis, archaea (M00378)
Propanoyl-CoA metabolism, propanoyl-CoA => succinyl-CoA (M00741)
Ornithine biosynthesis, mediated by LysW, glutamate => ornithine (M00763)
Isoleucine biosynthesis, pyruvate => 2-oxobutanoate (M00535)
Cytochrome c oxidase, prokaryotes (M00155)
Glycine cleavage system (M00621)
Assimilatory nitrate reduction, nitrate => ammonia (M00531)
Isoleucine biosynthesis, threonine => 2-oxobutanoate => isoleucine (M00570)
V/A-type ATPase, prokaryotes (M00159)
Leucine biosynthesis, 2-oxoisovalerate => 2-oxoisocaproate (M00432)
Pyruvate oxidation, pyruvate => acetyl-CoA (M00307)
C5 isoprenoid biosynthesis, mevalonate pathway, archaea (M00849)
Arginine biosynthesis, ornithine => arginine (M00844)
Heme biosynthesis, archaea, siroheme => heme (M00847)
Molybdenum cofactor biosynthesis, GTP => molybdenum cofactor (M00880)
Pyrimidine deoxyribonucleotide biosynthesis, UDP => dTTP (M00938)
Coenzyme A biosynthesis, archaea, 2-oxoisovalerate => 4-phosphopantoate => CoA (M00914)
Pentose bisphosphate pathway (nucleoside degradation), archaea, nucleoside/NMP => 3-PGA/glycerone phosphate (M00968)
UDP-GlcNAc biosynthesis, prokaryotes, Fru-6P => UDP-GlcNAc (M00909)
Pyridoxal phosphate biosynthesis, R5P + glyceraldehyde-3P + glutamine => pyridoxal-P (M00916)
Biotin biosynthesis, BioU pathway, pimeloyl-ACP/CoA => biotin (M00950)
Thiamine biosynthesis, archaea, AIR (+ NAD+) => TMP/TPP (M00896)
Bacterioruberin biosynthesis, archaea, lycopene => bacterioruberin (M01041)
Sulfur reduction, sulfur => sulfide (M00986)

## Related pathways
Glycolysis / Gluconeogenesis; Citrate cycle (TCA cycle); Pentose phosphate pathway; Pentose and glucuronate interconversions; Fructose and mannose metabolism; Galactose metabolism; Ascorbate and aldarate metabolism; Fatty acid biosynthesis; Fatty acid degradation; Ubiquinone and other terpenoid-quinone biosynthesis; Oxidative phosphorylation; Arginine biosynthesis; Purine metabolism; Pyrimidine metabolism; Alanine, aspartate and glutamate metabolism; Glycine, serine and threonine metabolism; Monobactam biosynthesis; Cysteine and methionine metabolism; Valine, leucine and isoleucine degradation; Valine, leucine and isoleucine biosynthesis; Lysine biosynthesis; Lysine degradation; Arginine and proline metabolism; Carbapenem biosynthesis; Histidine metabolism; Tyrosine metabolism; Phenylalanine metabolism; Chlorocyclohexane and chlorobenzene degradation; Benzoate degradation; Tryptophan metabolism; Phenylalanine, tyrosine and tryptophan biosynthesis; Novobiocin biosynthesis; beta-Alanine metabolism; Selenocompound metabolism; Cyanoamino acid metabolism; D-Amino acid metabolism; Glutathione metabolism; Starch and sucrose metabolism; Amino sugar and nucleotide sugar metabolism; Streptomycin biosynthesis; Polyketide sugar unit biosynthesis; Acarbose and validamycin biosynthesis; Exopolysaccharide biosynthesis; Teichoic acid biosynthesis; Glycerolipid metabolism; Inositol phosphate metabolism; Glycerophospholipid metabolism; alpha-Linolenic acid metabolism; Sphingolipid metabolism; Pyruvate metabolism; Xylene degradation; Chloroalkane and chloroalkene degradation; Naphthalene degradation; Aminobenzoate degradation; Glyoxylate and dicarboxylate metabolism; Propanoate metabolism; Styrene degradation; Butanoate metabolism; C5-Branched dibasic acid metabolism; One carbon pool by folate; Methane metabolism; Carbon fixation by Calvin cycle; Other carbon fixation pathways; Thiamine metabolism; Riboflavin metabolism; Vitamin B6 metabolism; Nicotinate and nicotinamide metabolism; Pantothenate and CoA biosynthesis; Biotin metabolism; Lipoic acid metabolism; Folate biosynthesis; Porphyrin metabolism; Terpenoid backbone biosynthesis; Carotenoid biosynthesis; Pinene, camphor and geraniol degradation; Nitrogen metabolism; Sulfur metabolism; Biosynthesis of various plant secondary metabolites
